One subsystem of AGORA2 Streptococcus agalactiae GB00601, a genome-scale metabolic model of Streptococcus agalactiae GB00601, version 2.01: 9 reactions and 17 genes.

reaction | equation | compartment | EC | gene rule | PMID
2-Hydroxybutyrate:NAD+ Oxidoreductase | 2-Hydroxybutyrate + NAD+ ⇌ 2-Oxobutanoate + H+ + NADH | cytosol | 1.1.1.27 | SAG0332_RS113865 or SAG0332_RS117575 or WP_000197051.1 or QOR44_RS04470 [WP_000127487.1] | -
2-Oxobutanoate formate lyase | 2-Oxobutanoate + CoA → Formate + Propanoyl-CoA | cytosol | 2.3.1.54 | SAG0332_RS113350 or SAG0332_RS113220 | -
Phosphate acetyltransferase | phosphate + Propanoyl-CoA → CoA + Propanoyl phosphate | cytosol | 2.3.1.8 | WP_032455489.1 or SAG0332_RS114260 | -
Propionate kinase | ADP + Propanoyl phosphate ⇌ ATP + Propionate | cytosol | 2.7.2.1 | WP_000047535.1 or SAG0332_RS120025 | -
S 2 Methyl 3 oxopropanoyl CoA pyruvate carboxyltransferase | (S)-methylmalonyl-CoA(5-) + Pyruvate ⇌ Oxaloacetate + Propanoyl-CoA | cytosol | - | SAG0332_RS117090 or WP_001016474.1 | -
Malonyl CoA pyruvate carboxytransferase | Malonyl-CoA + Pyruvate ⇌ Acetyl-CoA + Oxaloacetate | cytosol | - | SAG0332_RS117090 or WP_001016474.1 | -
Acetoacetyl Coenzyme A:Acetate Coa-Transferase | Acetoacetate + ATP + CoA → Acetoacetyl-CoA + AMP + Diphosphate | cytosol | 6.2.1.16 | (WP_000894037.1 or SAG0332_RS116590) and unknown gene | -
ATP:branched-chain-fatty-acid 1-phosphotransferase | ATP + H+ + Isobutyrate, 2-Methylpropanoate ⇌ 2-Methylpropanoyl phosphate + ADP | cytosol | - | WP_000869694.1 | -
3-Oxopropanoate:NADP+ oxidoreductase (decarboxylating, CoA-acetylating) | CoA + 3-oxopropanoate + NADP+ ⇌ H+ + Malonyl-CoA + NADPH | cytosol | - | WP_000542452.1 or SAG0332_RS117055 | -

Subsystem: Propanoate metabolism